One subsystem of agita_genomic (mishakula-group/Dechloromonas_agitata_GSM), a genome-scale metabolic model of an organism or community that the file does not name: 3 reactions and 2 genes.

reaction | equation | compartment | EC | gene rule | PMID
L-Leucine:2-oxoglutarate aminotransferase | 2-Oxoglutarate-c0 + L-Leucine-c0 <=> L-Glutamate-c0 + 4MOP-c0 | cytosol | 2.6.1.42 | NZ_KI912532_1_1054905_1054018 or NZ_KI912532_1_3609769_3610662 | -
L-Valine:2-oxoglutarate aminotransferase | 2-Oxoglutarate-c0 + L-Valine-c0 <=> L-Glutamate-c0 + 3-Methyl-2-oxobutanoate-c0 | cytosol | 2.6.1.42 | NZ_KI912532_1_1054905_1054018 or NZ_KI912532_1_3609769_3610662 | -
L-Isoleucine:2-oxoglutarate aminotransferase | 2-Oxoglutarate-c0 + L-Isoleucine-c0 <=> L-Glutamate-c0 + 3MOP-c0 | cytosol | 2.6.1.42 | NZ_KI912532_1_1054905_1054018 or NZ_KI912532_1_3609769_3610662 | -

Genes: NZ_KI912532_1_1054905_1054018, NZ_KI912532_1_3609769_3610662

Subsystem: L-leucine degradation V (oxidative Stickland reaction)